N-Glycan biosynthesis in Chlamydomonas reinhardtii
Subsystem of Model Exported from COBRA Toolbox (arendma/COMMIT), a genome-scale metabolic model of Chlamydomonas reinhardtii. It holds 26 reactions and 23 genes.

1. chitobiosyldiphosphodolichol beta-mannosyltransferase
   PP-Dol(-a1)GlcNAc(4-b1)GlcNAc + GDP-D-mannose → PP-Dol(-a1)GlcNAc(4-b1)GlcNAc(4-b1)Man + GDP + H+  (cytosol)
   Genes: Cre12.g516550.t1.2

2. alpha-1,3-mannosyltransferase (doldpglcnacglcnacmanman)
   PP-Dol(-a1)GlcNAc(4-b1)GlcNAc(4-b1)Man + GDP-D-mannose → PP-Dol(-a1)GlcNAc(4-b1)GlcNAc(4-b1)Man(3-a1)Man + GDP + H+  (cytosol)
   Genes: Cre02.g095147.t1.1

3. alpha-1,6-mannosyltransferase (doldpglcnacglcnacman(man)man)
   PP-Dol(-a1)GlcNAc(4-b1)GlcNAc(4-b1)Man(3-a1)Man + GDP-D-mannose → PP-Dol(-a1)GlcNAc(4-b1)GlcNAc(4-b1)Man[(6-a1)Man](3-a1)Man + GDP + H+  (cytosol)
   Genes: Cre02.g095147.t1.1

4. alpha-1,2-mannosyltransferase (doldpglcnacglcnacman(man)manman)
   PP-Dol(-a1)GlcNAc(4-b1)GlcNAc(4-b1)Man[(6-a1)Man](3-a1)Man + GDP-D-mannose → PP-Dol(-a1)GlcNAc(4-b1)GlcNAc(4-b1)Man[(6-a1)Man](3-a1)Man(2-a1)Man + GDP + H+  (cytosol)
   Genes: Cre01.g058521.t1.1

5. alpha-1,2-mannosyltransferase (doldpglcnacglcnacman(man)manmanman)
   PP-Dol(-a1)GlcNAc(4-b1)GlcNAc(4-b1)Man[(6-a1)Man](3-a1)Man(2-a1)Man + GDP-D-mannose → PP-Dol(-a1)GlcNAc(4-b1)GlcNAc(4-b1)Man[(6-a1)Man](3-a1)Man(2-a1)Man(2-a1)Man + GDP + H+  (cytosol)
   Genes: Cre01.g058521.t1.1

6. dolichyl-phosphate-mannose-glycolipid alpha-mannosyltransferase (doldpglcnacglcnacman(manman)manmanman)
   PP-Dol(-a1)GlcNAc(4-b1)GlcNAc(4-b1)Man[(6-a1)Man](3-a1)Man(2-a1)Man(2-a1)Man + Dolichyl phosphate D-mannose → PP-Dol(-a1)GlcNAc(4-b1)GlcNAc(4-b1)Man[(6-a1)Man(3-a1)Man](3-a1)Man(2-a1)Man(2-a1)Man + Dolichol phosphate + H+  (cytosol)

7. alpha-1,2-mannosyltransferase (doldpglcnacglcnacman(manmanman)manmanman)
   PP-Dol(-a1)GlcNAc(4-b1)GlcNAc(4-b1)Man[(6-a1)Man(3-a1)Man](3-a1)Man(2-a1)Man(2-a1)Man + Dolichyl phosphate D-mannose → PP-Dol(-a1)GlcNAc(4-b1)GlcNAc(4-b1)Man[(6-a1)Man(3-a1)Man(2-a1)Man](3-a1)Man(2-a1)Man(2-a1)Man + Dolichol phosphate + H+  (cytosol)

8. dolichyl-phosphate-mannose-glycolipid alpha-mannosyltransferase (doldpglcnacglcnacman(man(man)manman)manmanman)
   PP-Dol(-a1)GlcNAc(4-b1)GlcNAc(4-b1)Man[(6-a1)Man(3-a1)Man(2-a1)Man](3-a1)Man(2-a1)Man(2-a1)Man + Dolichyl phosphate D-mannose → PP-Dol(-a1)GlcNAc(4-b1)GlcNAc(4-b1)Man[(6-a1)Man[(6-a1)Man](3-a1)Man(2-a1)Man](3-a1)Man(2-a1)Man(2-a1)Man + Dolichol phosphate + H+  (cytosol)

9. alpha-1,2-mannosyltransferase (doldpglcnacglcnacman(man(manman)manman)manmanman)
   PP-Dol(-a1)GlcNAc(4-b1)GlcNAc(4-b1)Man[(6-a1)Man[(6-a1)Man](3-a1)Man(2-a1)Man](3-a1)Man(2-a1)Man(2-a1)Man + Dolichyl phosphate D-mannose → PP-Dol(-a1)GlcNAc(4-b1)GlcNAc(4-b1)Man[(6-a1)Man[(6-a1)Man(2-a1)Man](3-a1)Man(2-a1)Man](3-a1)Man(2-a1)Man(2-a1)Man + Dolichol phosphate + H+  (cytosol)

10. alpha-1,3-glucosyltransferase (doldpglcnacglcnacman(man(manman)manman)manmanmanglc)
   PP-Dol(-a1)GlcNAc(4-b1)GlcNAc(4-b1)Man[(6-a1)Man[(6-a1)Man(2-a1)Man](3-a1)Man(2-a1)Man](3-a1)Man(2-a1)Man(2-a1)Man + Dolichyl beta-D-glucosyl phosphate → PP-Dol(-a1)GlcNAc(4-b1)GlcNAc(4-b1)Man[(6-a1)Man[(6-a1)Man(2-a1)Man](3-a1)Man(2-a1)Man](3-a1)Man(2-a1)Man(2-a1)Man(3-a1)Glc + Dolichol phosphate + H+  (cytosol)
   Genes: Cre16.g690150.t1.2

11. alpha-1,3-glucosyltransferase (doldpglcnacglcnacman(man(manman)manman)manmanmanglcglc)
   PP-Dol(-a1)GlcNAc(4-b1)GlcNAc(4-b1)Man[(6-a1)Man[(6-a1)Man(2-a1)Man](3-a1)Man(2-a1)Man](3-a1)Man(2-a1)Man(2-a1)Man(3-a1)Glc + Dolichyl beta-D-glucosyl phosphate → PP-Dol(-a1)GlcNAc(4-b1)GlcNAc(4-b1)Man[(6-a1)Man[(6-a1)Man(2-a1)Man](3-a1)Man(2-a1)Man](3-a1)Man(2-a1)Man(2-a1)Man(3-a1)Glc(3-a1)Glc + Dolichol phosphate + H+  (cytosol)
   Genes: Cre09.g414250.t1.1

12. alpha-1,2-glucosyltransferase (doldpglcnacglcnacman(man(manman)manman)manmanmanglcglcglc)
   PP-Dol(-a1)GlcNAc(4-b1)GlcNAc(4-b1)Man[(6-a1)Man[(6-a1)Man(2-a1)Man](3-a1)Man(2-a1)Man](3-a1)Man(2-a1)Man(2-a1)Man(3-a1)Glc(3-a1)Glc + Dolichyl beta-D-glucosyl phosphate → PP-Dol(-a1)GlcNAc(4-b1)GlcNAc(4-b1)Man[(6-a1)Man[(6-a1)Man(2-a1)Man](3-a1)Man(2-a1)Man](3-a1)Man(2-a1)Man(2-a1)Man(3-a1)Glc(3-a1)Glc(2-a1)Glc + Dolichol phosphate + H+  (cytosol)

13. dolichyl-diphosphooligosaccharide-protein glycotransferase
   protein-linked asparagine residue (N-glycosylation site) + PP-Dol(-a1)GlcNAc(4-b1)GlcNAc(4-b1)Man[(6-a1)Man[(6-a1)Man(2-a1)Man](3-a1)Man(2-a1)Man](3-a1)Man(2-a1)Man(2-a1)Man(3-a1)Glc(3-a1)Glc(2-a1)Glc → Asn(-b1)GlcNAc(4-b1)GlcNAc(4-b1)Man[(6-a1)Man[(6-a1)Man(2-a1)Man](3-a1)Man(2-a1)Man](3-a1)Man(2-a1)Man(2-a1)Man(3-a1)Glc(3-a1)Glc(2-a1)Glc + Dolichyl diphosphate + 3 H+  (cytosol)
   Genes: (Cre12.g523300.t1.2 and Cre08.g368450.t1.2 and Cre14.g614100.t1.2 and Cre09.g387245.t1.1) or (Cre12.g523300.t1.2 and Cre08.g368450.t2.1 and Cre14.g614100.t1.2 and Cre09.g387245.t1.1) or (Cre12.g523300.t1.2 and Cre08.g368450.t1.2 and Cre14.g614100.t1.2 and Cre07.g330100.t1.2) or (Cre12.g523300.t1.2 and Cre08.g368450.t2.1 and Cre14.g614100.t1.2 and Cre07.g330100.t1.2)

14. mannosyl-oligosaccharide glucosidase (asnglcnacglcnacman(man(manman)manman)manmanmanglcglc) (glc-A)
   Asn(-b1)GlcNAc(4-b1)GlcNAc(4-b1)Man[(6-a1)Man[(6-a1)Man(2-a1)Man](3-a1)Man(2-a1)Man](3-a1)Man(2-a1)Man(2-a1)Man(3-a1)Glc(3-a1)Glc(2-a1)Glc + H2O → Asn(-b1)GlcNAc(4-b1)GlcNAc(4-b1)Man[(6-a1)Man[(6-a1)Man(2-a1)Man](3-a1)Man(2-a1)Man](3-a1)Man(2-a1)Man(2-a1)Man(3-a1)Glc(3-a1)Glc + alpha-D-glucose  (cytosol)
   Genes: Cre13.g579734.t1.1

15. glucan 1,3-alpha-glucosidase (asnglcnacglcnacman(man(manman)manman)manmanmanglc) (glc-A)
   Asn(-b1)GlcNAc(4-b1)GlcNAc(4-b1)Man[(6-a1)Man[(6-a1)Man(2-a1)Man](3-a1)Man(2-a1)Man](3-a1)Man(2-a1)Man(2-a1)Man(3-a1)Glc(3-a1)Glc + H2O → Asn(-b1)GlcNAc(4-b1)GlcNAc(4-b1)Man[(6-a1)Man[(6-a1)Man(2-a1)Man](3-a1)Man(2-a1)Man](3-a1)Man(2-a1)Man(2-a1)Man(3-a1)Glc + alpha-D-glucose  (cytosol)
   Genes: Cre03.g190500.t1.2

16. glucan 1,3-alpha-glucosidase (asnglcnacglcnacman(man(manman)manman)manmanman) (glc-A)
   Asn(-b1)GlcNAc(4-b1)GlcNAc(4-b1)Man[(6-a1)Man[(6-a1)Man(2-a1)Man](3-a1)Man(2-a1)Man](3-a1)Man(2-a1)Man(2-a1)Man(3-a1)Glc + H2O → Asn(-b1)GlcNAc(4-b1)GlcNAc(4-b1)Man[(6-a1)Man[(6-a1)Man(2-a1)Man](3-a1)Man(2-a1)Man](3-a1)Man(2-a1)Man(2-a1)Man + alpha-D-glucose  (cytosol)
   Genes: Cre03.g190500.t1.2

17. mannosyl-oligosaccharide 1,2-alpha-mannosidase (asnglcnacglcnacman(man(man)man)man)
   Asn(-b1)GlcNAc(4-b1)GlcNAc(4-b1)Man[(6-a1)Man[(6-a1)Man(2-a1)Man](3-a1)Man(2-a1)Man](3-a1)Man(2-a1)Man(2-a1)Man + 4 H2O → Asn(-b1)GlcNAc(4-b1)GlcNAc(4-b1)Man[(6-a1)Man[(6-a1)Man](3-a1)Man](3-a1)Man + 4 D-Mannose  (cytosol)
   Genes: Cre07.g336600.t1.1 or Cre07.g336600.t2.1 or Cre06.g301600.t1.1

18. mannosyl-oligosaccharide 1,3-1,6-alpha-mannosidase (asnglcnacglcnacman(man)man)
   Asn(-b1)GlcNAc(4-b1)GlcNAc(4-b1)Man[(6-a1)Man[(6-a1)Man](3-a1)Man](3-a1)Man + 2 H2O → Asn(-b1)GlcNAc(4-b1)GlcNAc(4-b1)Man[(6-a1)Man](3-a1)Man + 2 D-Mannose  (cytosol)
   Genes: Cre10.g437950.t1.2

19. glucan 1,3-alpha-glucosidase (asnglcnacglcnacman(man(manman)manman)manmanman) (glc-B)
   Asn(-b1)GlcNAc(4-b1)GlcNAc(4-b1)Man[(6-a1)Man[(6-a1)Man(2-a1)Man](3-a1)Man(2-a1)Man](3-a1)Man(2-a1)Man(2-a1)Man(3-a1)Glc + H2O → Asn(-b1)GlcNAc(4-b1)GlcNAc(4-b1)Man[(6-a1)Man[(6-a1)Man(2-a1)Man](3-a1)Man(2-a1)Man](3-a1)Man(2-a1)Man(2-a1)Man + beta-D-glucose  (cytosol)
   Genes: Cre03.g190500.t1.2

20. glucan 1,3-alpha-glucosidase (asnglcnacglcnacman(man(manman)manman)manmanmanglc) (glc-B)
   Asn(-b1)GlcNAc(4-b1)GlcNAc(4-b1)Man[(6-a1)Man[(6-a1)Man(2-a1)Man](3-a1)Man(2-a1)Man](3-a1)Man(2-a1)Man(2-a1)Man(3-a1)Glc(3-a1)Glc + H2O → Asn(-b1)GlcNAc(4-b1)GlcNAc(4-b1)Man[(6-a1)Man[(6-a1)Man(2-a1)Man](3-a1)Man(2-a1)Man](3-a1)Man(2-a1)Man(2-a1)Man(3-a1)Glc + beta-D-glucose  (cytosol)
   Genes: Cre03.g190500.t1.2

21. mannosyl-oligosaccharide glucosidase (asnglcnacglcnacman(man(manman)manman)manmanmanglcglc) (glc-B)
   Asn(-b1)GlcNAc(4-b1)GlcNAc(4-b1)Man[(6-a1)Man[(6-a1)Man(2-a1)Man](3-a1)Man(2-a1)Man](3-a1)Man(2-a1)Man(2-a1)Man(3-a1)Glc(3-a1)Glc(2-a1)Glc + H2O → Asn(-b1)GlcNAc(4-b1)GlcNAc(4-b1)Man[(6-a1)Man[(6-a1)Man(2-a1)Man](3-a1)Man(2-a1)Man](3-a1)Man(2-a1)Man(2-a1)Man(3-a1)Glc(3-a1)Glc + beta-D-glucose  (cytosol)
   Genes: Cre13.g579734.t1.1

22. dolichyl-diphosphate phosphohydrolase, EC 3.6.1.43
   Dolichyl diphosphate + H2O → Dolichol phosphate + H+ + Phosphate  (cytosol)
   Genes: Cre06.g295250.t1.1

23. dolichyl-phosphate beta-D-mannosyltransferase
   Dolichol phosphate + GDP-D-mannose → Dolichyl phosphate D-mannose + GDP  (cytosol)
   Genes: Cre03.g150950.t1.1

24. UDP-GlcNAc:dolichyl-phosphate N-acetylglucosaminephosphotransferase
   Dolichol phosphate + 2 H+ + UDP-N-acetyl-D-glucosamine → PP-Dol(-a1)GlcNAc + UMP  (cytosol)
   Genes: Cre16.g663100.t1.1

25. UDP-GlcNAc:dolichyl-pyrophosphoryl-GlcNAc GlcNAc transferase
   PP-Dol(-a1)GlcNAc + UDP-N-acetyl-D-glucosamine → PP-Dol(-a1)GlcNAc(4-b1)GlcNAc + H+ + UDP  (cytosol)
   Genes: Cre13.g585850.t1.2 or Cre16.g669950.t1.2

26. dolichyl-phosphate beta-glucosyltransferase, EC 2.4.1.117
   Dolichol phosphate + UDP-glucose → Dolichyl beta-D-glucosyl phosphate + UDP  (cytosol)
   Genes: Cre16.g652850.t1.2